One subsystem of bin8.mdl (vicru93/Community-scale-metabolic-modelling-in-AD), a genome-scale metabolic model of an organism or community that the file does not name: 12 reactions and 19 genes.
The model file names no subsystems; reactions are grouped by the subsystem or pathway that their identifiers have in BiGG, VMH, KEGG or MetaCyc, so a group may be only a fragment of its pathway.

reaction | equation | compartment | EC | gene rule | PMID
aspartate racemase | L-Aspartate ⇌ D-Aspartate | cytosol | 5.1.1.13 | bin8.fa_assembly.RAST.CDS.1846_mRNA and bin8.fa_assembly.RAST.CDS.1846 | -
Carbon-dioxide:ammonia ligase (ADP-forming,carbamate-phosphorylating) | H2O + 2 ATP + CO2 + NH3 → 2 ADP + Phosphate + 3 H+ + Carbamoylphosphate | cytosol | 6.3.4.16 | bin8.fa_assembly.RAST.CDS.759 and bin8.fa_assembly.RAST.CDS.759_mRNA | -
(S)-1-pyrroline-5-carboxylate:NADP+ oxidoreductase | 2 H2O + NADP + 1-Pyrroline-5-carboxylate ⇌ NADPH + L-Glutamate + H+ | cytosol | 1.5.1.12 | bin8.fa_assembly.RAST.CDS.1147 | -
L-Glutamate:NAD+ oxidoreductase (deaminating) | H2O + NAD + L-Glutamate ⇌ NADH + NH3 + 2-Oxoglutarate + H+ | cytosol | 1.4.1.3, 1.4.1.2, 1.4.1.4 | bin8.fa_assembly.RAST.CDS.434 | -
L-Glutamate:NADP+ oxidoreductase (deaminating) | H2O + NADP + L-Glutamate ⇌ NADPH + NH3 + 2-Oxoglutarate + H+ | cytosol | 1.4.1.3, 1.4.1.4 | bin8.fa_assembly.RAST.CDS.434 or (bin8.fa_assembly.RAST.CDS.848 and bin8.fa_assembly.RAST.CDS.409 and bin8.fa_assembly.RAST.CDS.489 and bin8.fa_assembly.RAST.CDS.848_mRNA and bin8.fa_assembly.RAST.CDS.489_mRNA and bin8.fa_assembly.RAST.CDS.409_mRNA) | -
L-Aspartate:2-oxoglutarate aminotransferase | 2-Oxoglutarate + L-Aspartate ⇌ L-Glutamate + Oxaloacetate | cytosol | 2.6.1.1 | (bin8.fa_assembly.RAST.CDS.626 and bin8.fa_assembly.RAST.CDS.2023) or (bin8.fa_assembly.RAST.CDS.626 and bin8.fa_assembly.RAST.CDS.2023) | -
L-Glutamate:NADP+ oxidoreductase (transaminating) | NADP + 2 L-Glutamate ⇌ NADPH + 2-Oxoglutarate + L-Glutamine + H+ | cytosol | 1.4.1.13 | bin8.fa_assembly.RAST.CDS.848 and bin8.fa_assembly.RAST.CDS.409 and bin8.fa_assembly.RAST.CDS.489 and bin8.fa_assembly.RAST.CDS.848_mRNA and bin8.fa_assembly.RAST.CDS.489_mRNA and bin8.fa_assembly.RAST.CDS.409_mRNA | -
L-aspartate:L-glutamine amido-ligase (AMP-forming) | H2O + ATP + L-Aspartate + L-Glutamine → PPi + AMP + L-Glutamate + 2 H+ + L-Asparagine | cytosol | 6.3.5.4 | bin8.fa_assembly.RAST.CDS.2222 and bin8.fa_assembly.RAST.CDS.2222_mRNA | -
L-Glutamine amidohydrolase | H2O + L-Glutamine → NH3 + L-Glutamate | cytosol | 3.5.1.2, 6.3.5.4, 6.3.5.5, 3.5.1.38 | bin8.fa_assembly.RAST.CDS.78_mRNA and bin8.fa_assembly.RAST.CDS.78 and bin8.fa_assembly.RAST.CDS.463 | -
L-glutamine:D-fructose-6-phosphate isomerase (deaminating) | L-Glutamine + D-fructose-6-phosphate → L-Glutamate + D-Glucosamine phosphate | cytosol | 2.6.1.16 | - | -
L-Citrulline:L-aspartate ligase (AMP-forming) | ATP + L-Aspartate + Citrulline → PPi + AMP + 2 H+ + L-Argininosuccinate | cytosol | 6.3.4.5 | - | -
2-(Nomega-L-arginino)succinate arginine-lyase (fumarate-forming) | L-Argininosuccinate → L-Arginine + Fumarate | cytosol | 4.3.2.1 | - | -

Genes: bin8.fa_assembly.RAST.CDS.2222, bin8.fa_assembly.RAST.CDS.2222_mRNA, bin8.fa_assembly.RAST.CDS.434, bin8.fa_assembly.RAST.CDS.1846_mRNA, bin8.fa_assembly.RAST.CDS.1846, bin8.fa_assembly.RAST.CDS.759, bin8.fa_assembly.RAST.CDS.759_mRNA, bin8.fa_assembly.RAST.CDS.78_mRNA, bin8.fa_assembly.RAST.CDS.78, bin8.fa_assembly.RAST.CDS.463, bin8.fa_assembly.RAST.CDS.848, bin8.fa_assembly.RAST.CDS.409, bin8.fa_assembly.RAST.CDS.489, bin8.fa_assembly.RAST.CDS.848_mRNA, bin8.fa_assembly.RAST.CDS.489_mRNA, bin8.fa_assembly.RAST.CDS.409_mRNA, bin8.fa_assembly.RAST.CDS.626, bin8.fa_assembly.RAST.CDS.2023, bin8.fa_assembly.RAST.CDS.1147

Subsystem: Alanine, aspartate and glutamate metabolism